One subsystem of Nostoc-punctiforme (paromita98/RECONSTRUCTION-OF-GENOME-SCALE-METABOLIC-MODEL), a genome-scale metabolic model of Nostoc punctiforme: 18 reactions and 1 gene.

1. 3beta-Hydroxyandrost-5-en-17-one:NAD+ 3-oxidoreductase/delta5-delta-4 isomerase, EC 5.3.3.1
   NAD + DHA ⇌ H+ + NADH + Androstenedione  (cytosol)
   Genes: NC_010628_1_8072991_8071549

2. 3beta-Hydroxyandrost-5-en-17-one:NADP+ 3-oxidoreductase, EC 5.3.3.1
   NADP + DHA ⇌ H+ + NADPH + Androstenedione  (cytosol)
   Genes: NC_010628_1_8072991_8071549

3. Pregnenolone:NAD+ 3-oxidoreductase, EC 5.3.3.1
   NAD + Pregnenolone ⇌ H+ + NADH + Progesterone  (cytosol)
   Genes: NC_010628_1_8072991_8071549

4. Pregnenolone:NADP+ 3-oxidoreductase, EC 5.3.3.1
   NADP + Pregnenolone ⇌ H+ + NADPH + Progesterone  (cytosol)
   Genes: NC_010628_1_8072991_8071549

5. Testosterone delta5-delat4-isomerase, EC 5.3.3.1
   H+ + NADH + Testosterone ⇌ NAD + Androstenediol  (cytosol)
   Genes: NC_010628_1_8072991_8071549

6. Testosterone delta5-delat4-isomerase, EC 5.3.3.1
   H+ + NADPH + Testosterone ⇌ NADP + Androstenediol  (cytosol)
   Genes: NC_010628_1_8072991_8071549

7. 3-Oxo-delta5-steroid delta5-delat4-isomerase, EC 5.3.3.1
   3-Oxo-delta5-steroid ⇌ 3-Oxo-delta4-steroid  (cytosol)
   Genes: NC_010628_1_8072991_8071549

8. Cortisol delta5-delat4-isomerase, EC 5.3.3.1
   H+ + NADH + Cortisol ⇌ NAD + 11beta,17alpha,21-Trihydroxypregnenolone  (cytosol)
   Genes: NC_010628_1_8072991_8071549

9. Cortisol delta5-delat4-isomerase, EC 5.3.3.1
   H+ + NADPH + Cortisol ⇌ NADP + 11beta,17alpha,21-Trihydroxypregnenolone  (cytosol)
   Genes: NC_010628_1_8072991_8071549

10. 17alpha-Hydroxypregnenolone:NAD+ 3-oxidoreductase, EC 5.3.3.1
   NAD + 17alpha-Hydroxypregnenolone ⇌ H+ + NADH + 17alpha-Hydroxyprogesterone  (cytosol)
   Genes: NC_010628_1_8072991_8071549

11. 17alpha-Hydroxypregnenolone:NADP+ 3-oxidoreductase, EC 5.3.3.1
   NADP + 17alpha-Hydroxypregnenolone ⇌ H+ + NADPH + 17alpha-Hydroxyprogesterone  (cytosol)
   Genes: NC_010628_1_8072991_8071549

12. 21-Hydroxypregnenolone:NAD+ 3-oxidoreductase, EC 5.3.3.1
   NAD + 21-Hydroxypregnenolone ⇌ H+ + NADH + DOC  (cytosol)
   Genes: NC_010628_1_8072991_8071549

13. 21-Hydroxypregnenolone:NADP+ 3-oxidoreductase, EC 5.3.3.1
   NADP + 21-Hydroxypregnenolone ⇌ H+ + NADPH + DOC  (cytosol)
   Genes: NC_010628_1_8072991_8071549

14. 16alpha-Hydroxyandrost-4-ene-3,17-dione delta5-delat4-isomerase, EC 5.3.3.1
   H+ + NADH + 4-Androsten-16alpha-ol-3,17-dione ⇌ NAD + 16alpha-Hydroxydehydroepiandrosterone  (cytosol)
   Genes: NC_010628_1_8072991_8071549

15. 16alpha-Hydroxyandrost-4-ene-3,17-dione delta5-delat4-isomerase, EC 5.3.3.1
   H+ + NADPH + 4-Androsten-16alpha-ol-3,17-dione ⇌ NADP + 16alpha-Hydroxydehydroepiandrosterone  (cytosol)
   Genes: NC_010628_1_8072991_8071549

16. 11-Deoxycortisol delta5-delat4-isomerase, EC 5.3.3.1
   H+ + NADH + Cortodoxone ⇌ NAD + 17alpha,21-Dihydroxypregnenolone  (cytosol)
   Genes: NC_010628_1_8072991_8071549

17. 11-Deoxycortisol delta5-delat4-isomerase, EC 5.3.3.1
   H+ + NADPH + Cortodoxone ⇌ NADP + 17alpha,21-Dihydroxypregnenolone  (cytosol)
   Genes: NC_010628_1_8072991_8071549

18. Delta5-3-ketosteroid isomerase, EC 5.3.3.1
   Campesterol ⇌ Campest-4-en-3beta-ol  (cytosol)
   Genes: NC_010628_1_8072991_8071549

Subsystem: androgen biosynthesis